Glycine, serine and threonine metabolism - Rhodococcus sp. WB9
KEGG pathway rhwb00260
Organism: Rhodococcus sp. WB9 (Prokaryotes > Bacteria > Actinomycetota > Rhodococcus)
The steps and any description are KEGG's general ones. This genome's genes are matched to them by orthology.
Class: Metabolism > Amino acid metabolism

## Threonine biosynthesis, aspartate => homoserine => threonine (module M00018, complete in this genome)
1. L-Aspartate => 4-Phospho-L-aspartate. ATP + L-Aspartate <=> ADP + 4-Phospho-L-aspartate (R00480, EC 2.7.2.4). Catalysed by aspartate kinase: FND50_03695.
2. 4-Phospho-L-aspartate => L-Aspartate 4-semialdehyde. L-Aspartate 4-semialdehyde + Orthophosphate + NADP+ <=> 4-Phospho-L-aspartate + NADPH + H+ (R02291, EC 1.2.1.11). Catalysed by aspartate-semialdehyde dehydrogenase: FND50_03700.
3. L-Aspartate 4-semialdehyde <=> L-Homoserine. L-Homoserine + NAD+ <=> L-Aspartate 4-semialdehyde + NADH + H+ (R01773, EC 1.1.1.3). Catalysed by homoserine dehydrogenase: FND50_25755. Alternatively: L-Homoserine + NADP+ <=> L-Aspartate 4-semialdehyde + NADPH + H+ (R01775, EC 1.1.1.3). Catalysed by homoserine dehydrogenase: FND50_25755.
4. L-Homoserine => O-Phospho-L-homoserine. ATP + L-Homoserine <=> ADP + O-Phospho-L-homoserine (R01771, EC 2.7.1.39). Catalysed by homoserine kinase: FND50_25745.
5. O-Phospho-L-homoserine => L-Threonine. O-Phospho-L-homoserine + H2O <=> L-Threonine + Orthophosphate (R01466, EC 4.2.3.1). Catalysed by threonine synthase: FND50_25750.

## Ectoine biosynthesis, aspartate => ectoine (module M00033, complete in this genome)
1. L-Aspartate => 4-Phospho-L-aspartate. Reaction R00480 (FND50_03695), as in step 1 of module M00018.
2. 4-Phospho-L-aspartate => L-Aspartate 4-semialdehyde. Reaction R02291 (FND50_03700), as in step 2 of module M00018.
3. L-Aspartate 4-semialdehyde => L-2,4-Diaminobutanoate. L-Glutamate + L-Aspartate 4-semialdehyde <=> 2-Oxoglutarate + L-2,4-Diaminobutanoate (R06977, EC 2.6.1.76). Catalysed by diaminobutyrate-2-oxoglutarate transaminase: ectB (FND50_24505).
4. L-2,4-Diaminobutanoate => N(gamma)-Acetyldiaminobutyrate. L-2,4-Diaminobutanoate + Acetyl-CoA <=> N(gamma)-Acetyldiaminobutyrate + CoA (R06978, EC 2.3.1.178). Catalysed by L-2,4-diaminobutyric acid acetyltransferase: ectA (FND50_24500).
5. N(gamma)-Acetyldiaminobutyrate => Ectoine. N(gamma)-Acetyldiaminobutyrate <=> H2O + Ectoine (R06979, EC 4.2.1.108). Catalysed by L-ectoine synthase: FND50_24510.

## Betaine biosynthesis, choline => betaine (module M00555, complete in this genome)
1. Choline => Betaine aldehyde. Choline + Oxygen <=> Betaine aldehyde + Hydrogen peroxide (R01022, EC 1.1.3.17). Catalysed by choline oxidase: FND50_27180, FND50_27545.
2. Betaine aldehyde => Betaine. Betaine aldehyde + NAD+ + H2O <=> Betaine + NADH + 2 H+ (R02565, EC 1.2.1.8). Catalysed by betaine-aldehyde dehydrogenase: FND50_27190, FND50_27555, FND50_31785. Alternatively: Betaine aldehyde + NADP+ + H2O <=> Betaine + NADPH + 2 H+ (R02566, EC 1.2.1.8). Catalysed by betaine-aldehyde dehydrogenase: FND50_27190, FND50_27555, FND50_31785. Alternatively: Betaine aldehyde + Oxygen + H2O <=> Betaine + Hydrogen peroxide (R08211, EC 1.1.3.17). Catalysed by choline oxidase: FND50_27180, FND50_27545.

## Serine biosynthesis, glycerate-3P => serine (module M00020, complete in this genome)
1. 3-Phospho-D-glycerate <=> 3-Phosphonooxypyruvate. 3-Phospho-D-glycerate + NAD+ <=> 3-Phosphonooxypyruvate + NADH + H+ (R01513, EC 1.1.1.95). Catalysed by D-3-phosphoglycerate dehydrogenase / 2-oxoglutarate reductase: FND50_14985.
2. 3-Phosphonooxypyruvate <=> O-Phospho-L-serine. O-Phospho-L-serine + 2-Oxoglutarate <=> 3-Phosphonooxypyruvate + L-Glutamate (R04173, EC 2.6.1.52). Catalysed by phosphoserine aminotransferase: FND50_07725.
3. O-Phospho-L-serine => L-Serine. O-Phospho-L-serine + H2O <=> L-Serine + Orthophosphate (R00582, EC 3.1.3.3). Catalysed by phosphoserine phosphatase: serB (FND50_14775), FND50_33455.

## Glycine cleavage system (module M00621, complete in this genome)
1. Glycine + Lipoylprotein <=> [Protein]-S8-aminomethyldihydrolipoyllysine + CO2 (R03425, EC 1.4.4.2). Catalysed by glycine cleavage system P protein (glycine dehydrogenase): gcvP (FND50_22475), gcvP (FND50_32150).
2. [Protein]-S8-aminomethyldihydrolipoyllysine + Tetrahydrofolate <=> Dihydrolipoylprotein + 5,10-Methylenetetrahydrofolate + Ammonia (R04125, EC 2.1.2.10). Catalysed by glycine cleavage system T protein (aminomethyltransferase): gcvT (FND50_23715), gcvT (FND50_32155).
3. Dihydrolipoylprotein => Lipoylprotein. Dihydrolipoylprotein + NAD+ <=> Lipoylprotein + NADH + H+ (R03815, EC 1.8.1.4). Catalysed by dihydrolipoyl dehydrogenase: lpdA (FND50_28895), lpdA (FND50_32140), lpdA (FND50_34020), lpdA (FND50_35160).
4. From the substrate of step 2: Glycine + Tetrahydrofolate => Ammonia + 5,10-Methylenetetrahydrofolate. Glycine + Tetrahydrofolate + NAD+ <=> 5,10-Methylenetetrahydrofolate + Ammonia + CO2 + NADH + H+ (R01221, EC 1.4.1.27). Catalysed by glycine cleavage system P protein (glycine dehydrogenase): gcvP; dihydrolipoyl dehydrogenase: lpdA; glycine cleavage system T protein (aminomethyltransferase): gcvT; glycine cleavage system H protein: gcvH (FND50_22500), FND50_27290, gcvH (FND50_32160).

## Cysteine biosynthesis, homocysteine + serine => cysteine (module M00338, complete in this genome)
1. L-Serine + L-Homocysteine => L-Cystathionine. L-Serine + L-Homocysteine <=> L-Cystathionine + H2O (R01290, EC 4.2.1.22). Catalysed by cystathionine beta-synthase: FND50_11535.
2. L-Cystathionine <=> L-Cysteine. L-Cystathionine + H2O <=> L-Cysteine + Ammonia + 2-Oxobutanoate (R01001, EC 4.4.1.1). Catalysed by cystathionine gamma-lyase: FND50_15065.

## Betaine degradation, bacteria, betaine => pyruvate (module M00975, partly present)
1. Betaine => N,N-Dimethylglycine. Reaction R13016. No gene is listed for this step.
2. N,N-Dimethylglycine => Sarcosine. N,N-Dimethylglycine + Tetrahydrofolate + Oxygen <=> Sarcosine + 5,10-Methylenetetrahydrofolate + Hydrogen peroxide (R01564, EC 1.5.3.10). Catalysed by dimethylglycine oxidase: FND50_27225.
3. Sarcosine => Glycine. Sarcosine + H2O + Oxygen <=> Glycine + Formaldehyde + Hydrogen peroxide (R00610, EC 1.5.3.1). Catalysed by sarcosine oxidase: solA (FND50_33965); sarcosine oxidase, subunit alpha: FND50_27270; sarcosine oxidase, subunit beta: FND50_27260; sarcosine oxidase, subunit delta: FND50_27265; sarcosine oxidase, subunit gamma: FND50_27275. Alternatively: Sarcosine + Tetrahydrofolate + Oxygen <=> Glycine + 5,10-Methylenetetrahydrofolate + Hydrogen peroxide (R12967, EC 1.5.3.24). Catalysed by sarcosine oxidase, subunit alpha: FND50_27270; sarcosine oxidase, subunit beta: FND50_27260; sarcosine oxidase, subunit delta: FND50_27265; sarcosine oxidase, subunit gamma: FND50_27275.
4. Glycine <=> L-Serine. 5,10-Methylenetetrahydrofolate + Glycine + H2O <=> Tetrahydrofolate + L-Serine (R00945, EC 2.1.2.1). Catalysed by glycine hydroxymethyltransferase: FND50_11615, FND50_27255, FND50_32165.
5. L-Serine => Pyruvate. L-Serine <=> Pyruvate + Ammonia (R00220, EC 4.3.1.17, 4.3.1.19). Catalysed by L-serine dehydratase: FND50_01965, FND50_27295, FND50_32170; threonine dehydratase: FND50_11550, ilvA (FND50_23300), FND50_27890.

## Further reactions
  Ectoine => 5-Hydroxyectoine. Ectoine + 2-Oxoglutarate + Oxygen <=> 5-Hydroxyectoine + Succinate + CO2 (R08050, EC 1.14.11.55). Catalysed by ectoine hydroxylase: thpD (FND50_05030), thpD (FND50_07440).
  Aminoacetone => Methylglyoxal. Aminoacetone + H2O + Oxygen <=> Methylglyoxal + Ammonia + Hydrogen peroxide (R02529, EC 1.4.3.21, 1.4.3.4). Catalysed by monoamine oxidase: FND50_26990; primary-amine oxidase: FND50_10320, FND50_31385, FND50_31800.
  Creatine => Sarcosine. Creatine + H2O <=> Sarcosine + Urea (R01566, EC 3.5.3.3). Catalysed by creatinase: FND50_27315.
  L-Threonine => 2-Oxobutanoate. L-Threonine <=> 2-Oxobutanoate + Ammonia (R00996, EC 4.3.1.19). Catalysed by threonine dehydratase: FND50_11550, ilvA, FND50_27890.
  L-Serine => L-Cysteine. L-Serine + Hydrogen sulfide <=> L-Cysteine + H2O (R00891, EC 4.2.1.22). Catalysed by cystathionine beta-synthase: FND50_11535.
  L-Serine => Phosphatidylserine. CDP-diacylglycerol + L-Serine <=> CMP + Phosphatidylserine (R01800, EC 2.7.8.8). Catalysed by CDP-diacylglycerol---serine O-phosphatidyltransferase: pssA (FND50_28985).
  L-Serine => L-Tryptophan. L-Serine + Indoleglycerol phosphate <=> L-Tryptophan + D-Glyceraldehyde 3-phosphate + H2O (R02722, EC 4.2.1.20). Catalysed by tryptophan synthase alpha chain: FND50_23030; tryptophan synthase beta chain: trpB (FND50_23035); tryptophan synthase beta chain: FND50_04835.
  D-Glycerate => 2-Phospho-D-glycerate. D-Glycerate + ATP <=> 2-Phospho-D-glycerate + ADP (R08572, EC 2.7.1.165). Catalysed by glycerate 2-kinase: FND50_07350, FND50_23680, FND50_30275, FND50_31215.
  2-Phospho-D-glycerate <=> 3-Phospho-D-glycerate (R01518, EC 5.4.2.11). Catalysed by 2,3-bisphosphoglycerate-dependent phosphoglycerate mutase: FND50_28580.

## Modules complete in this genome
  Serine biosynthesis, glycerate-3P => serine (M00020)
  Ectoine biosynthesis, aspartate => ectoine (M00033)
  Cysteine biosynthesis, homocysteine + serine => cysteine (M00338)
  Threonine biosynthesis, aspartate => homoserine => threonine (M00018)
  Betaine biosynthesis, choline => betaine (M00555)
  Glycine cleavage system (M00621)
